One subsystem of SRR9205634.asm1 (Gibbons-Lab/2021_microbiome_course_data), a genome-scale metabolic model of an organism or community that the file does not name: 6 reactions and 3 genes.
The model file names no subsystems; reactions are grouped by the subsystem or pathway that their identifiers have in BiGG, VMH, KEGG or MetaCyc, so a group may be only a fragment of its pathway.

reaction | equation | compartment | EC | gene rule | PMID
2 Methylprop 2 enoyl CoA  2 Methylbut 2 enoyl CoA | Trans-2-Methylbut-2-enoyl-CoA + H2O → (S)-3-Hydroxy-2-methylbutyryl-CoA | cytosol | 4.2.1.17 | - | -
3 hydroxyacyl CoA dehydrogenase  2 Methylacetoacetyl CoA | (S)-3-Hydroxy-2-methylbutyryl-CoA + NAD+ ⇌ 2-Methyl-3-acetoacetyl-CoA + H+ + NADH | cytosol | 1.1.1.178, 1.1.1.35 | k141_24_57 | -
2-Methylacetyl-CoA thiolase | 2-Methyl-3-acetoacetyl-CoA + CoA → Acetyl-CoA + Propanoyl-CoA | cytosol | 2.3.1.16, 2.3.1.9 | - | -
2-oxoisovalerate dehydrogenase (acylating; 4-methyl-2-oxopentaoate) | 4-Methyl-2-oxopentanoate + CoA + NAD+ ⇌ CO2 + Isovaleryl-CoA + NADH | cytosol | 1.2.1.25 | k141_33_129 or k141_45_171 | -
2-oxoisovalerate dehydrogenase (acylating; 3-methyl-2-oxobutanoate) | 3-Methyl-2-oxobutanoate + CoA + NAD+ → CO2 + Isobutyryl-CoA + NADH | cytosol | 1.2.1.25 | k141_33_129 or k141_45_171 | -
2-oxoisovalerate dehydrogenase (acylating; 3-methyl-2-oxopentanoate) | (S)-3-Methyl-2-oxopentanoate + CoA + NAD+ → 2-Methylbutanoyl-CoA + CO2 + NADH | cytosol | 1.2.1.25 | k141_33_129 or k141_45_171 | -

Genes: k141_24_57, k141_33_129, k141_45_171

Subsystem: Valine, leucine and isoleucine degradation